Pentose and glucuronate interconversions in Gardnerella vaginalis
Subsystem of 2702.95 (emmamglass/bacterialvaginosis_interactions), a genome-scale metabolic model of Gardnerella vaginalis. It holds 9 reactions and 8 genes.
The model file names no subsystems; reactions are grouped by the subsystem or pathway that their identifiers have in BiGG, VMH, KEGG or MetaCyc, so a group may be only a fragment of its pathway.
The model names genes by KEGG entries, such as pkb:B4V02_20495. These are probably homologs, not this organism's own genes.

- beta-D-Xylose + NADP <-> D-Xylonolactone + NADPH + H+ in the cytosol. D-xylose:NADP+ 1-oxidoreductase (EC 1.1.1.179), encoded by pkb:B4V02_20495.
- D-Altronate + NAD <-> D-Tagaturonate + NADH + H+ in the cytosol. D-Altronate:NAD+ 3-oxidoreductase (EC 1.1.1.58), encoded by sbu:SpiBuddy_3010.
- alpha-D-Ribulose + ATP <-> ADP + H+ + D-Ribulose5-phosphate in the cytosol. ATP:D-ribulose 5-phosphotransferase (EC 2.7.1.16), encoded by lpl:lp_3556.
- alpha-L-Arabinose <-> L-Ribulose in the cytosol. L-Arabinose aldose-ketose-isomerase (EC 5.3.1.4), encoded by pdo:PSDT_0307.
- L-Ribulose + ATP <-> L-ribulose-5-phosphate + ADP + H+ in the cytosol. ATP:L-ribulose 5-phosphotransferase (EC 2.7.1.16), encoded by lpl:lp_3556.
- L-ribulose-5-phosphate <-> D-Xylulose5-phosphate in the cytosol. L-ribulose-5-phosphate 4-epimerase (EC 5.1.3.4), encoded by bgx:ESN35_01825.
- ATP + D-Lyxulose <-> ADP + H+ + D-Xylulose5-phosphate in the cytosol. Xylulokinase (EC 2.7.1.17), encoded by bgx:ESN35_08215.
- alpha-D-Xylose <-> D-Lyxulose in the cytosol. D-xylose aldose-ketose-isomerase (EC 5.3.1.5), encoded by badl:BADO_0427.
- UTP + Glucose-1-phosphate <-> PPi + UDP-glucose in the cytosol. GALU (EC 2.7.7.9), encoded by sij:SCIP_0699.